# Amino sugar and nucleotide sugar metabolism - Polaromonas sp. Pch-P
KEGG pathway poo00520
Organism: Polaromonas sp. Pch-P (Prokaryotes > Bacteria > Betaproteobacteria > Polaromonas)
Projected from a reference pathway through KEGG orthologs, so not all of it need apply to this organism.
Class: Metabolism > Glycan biosynthesis and metabolism

[UDP-MurNAc biosynthesis, Fru-6P => UDP-MurNAc (module M00995, complete in this genome)]
Step 1: D-Fructose 6-phosphate => D-Glucosamine 6-phosphate. L-Glutamine + D-Fructose 6-phosphate <=> L-Glutamate + D-Glucosamine 6-phosphate (R00768, EC 2.6.1.16). Catalysed by glutamine---fructose-6-phosphate transaminase (isomerizing): glmS (F7R28_20865).
Step 2: D-Glucosamine 6-phosphate <=> alpha-D-Glucosamine 1-phosphate. alpha-D-Glucosamine 1-phosphate <=> D-Glucosamine 6-phosphate (R02060, EC 5.4.2.10). Catalysed by phosphoglucosamine mutase: glmM (F7R28_15340).
Step 3: alpha-D-Glucosamine 1-phosphate => N-Acetyl-alpha-D-glucosamine 1-phosphate. Acetyl-CoA + alpha-D-Glucosamine 1-phosphate <=> CoA + N-Acetyl-alpha-D-glucosamine 1-phosphate (R05332, EC 2.3.1.157). Catalysed by bifunctional UDP-N-acetylglucosamine pyrophosphorylase / glucosamine-1-phosphate N-acetyltransferase: glmU (F7R28_20910).
Step 4: N-Acetyl-alpha-D-glucosamine 1-phosphate => UDP-N-acetyl-alpha-D-glucosamine. UTP + N-Acetyl-alpha-D-glucosamine 1-phosphate <=> Diphosphate + UDP-N-acetyl-alpha-D-glucosamine (R00416, EC 2.7.7.23). Catalysed by bifunctional UDP-N-acetylglucosamine pyrophosphorylase / glucosamine-1-phosphate N-acetyltransferase: glmU.
Step 5: UDP-N-acetyl-alpha-D-glucosamine => UDP-N-acetyl-3-(1-carboxyvinyl)-D-glucosamine. Phosphoenolpyruvate + UDP-N-acetyl-alpha-D-glucosamine <=> UDP-N-acetyl-3-(1-carboxyvinyl)-D-glucosamine + Orthophosphate (R00660, EC 2.5.1.7). Catalysed by UDP-N-acetylglucosamine 1-carboxyvinyltransferase: murA (F7R28_20285).
Step 6: UDP-N-acetyl-3-(1-carboxyvinyl)-D-glucosamine => UDP-N-acetylmuramate. UDP-N-acetylmuramate + NAD+ <=> UDP-N-acetyl-3-(1-carboxyvinyl)-D-glucosamine + NADH + H+ (R03191, EC 1.3.1.98). Catalysed by UDP-N-acetylmuramate dehydrogenase: murB (F7R28_08545). Alternatively: UDP-N-acetylmuramate + NADP+ <=> UDP-N-acetyl-3-(1-carboxyvinyl)-D-glucosamine + NADPH + H+ (R03192, EC 1.3.1.98). Catalysed by UDP-N-acetylmuramate dehydrogenase: murB.

[UDP-MurNAc biosynthesis, anhMurNAc => UDP-MurNAc (module M00996, complete in this genome)]
Step 1: 1,6-Anhydro-N-acetyl-beta-muramate => N-Acetylmuramic acid 6-phosphate. ATP + 1,6-Anhydro-N-acetyl-beta-muramate + H2O <=> ADP + N-Acetylmuramic acid 6-phosphate (R12755, EC 2.7.1.170). Catalysed by anhydro-N-acetylmuramic acid kinase: F7R28_21135.
Step 2: N-Acetylmuramic acid 6-phosphate => N-Acetylmuramate. N-Acetylmuramic acid 6-phosphate + H2O <=> N-Acetylmuramate + Orthophosphate (R11785, EC 3.1.3.105). Catalysed by N-acetyl-D-muramate 6-phosphate phosphatase: gph (F7R28_09300).
Step 3: N-Acetylmuramate => N-Acetylmuramic acid alpha-1-phosphate. N-Acetylmuramate + ATP <=> N-Acetylmuramic acid alpha-1-phosphate + ADP (R11024, EC 2.7.1.221). Catalysed by N-acetylmuramate 1-kinase: F7R28_02415.
Step 4: N-Acetylmuramic acid alpha-1-phosphate => UDP-N-acetylmuramate. N-Acetylmuramic acid alpha-1-phosphate + UTP <=> UDP-N-acetylmuramate + Diphosphate (R11025, EC 2.7.7.99). Catalysed by N-acetyl-alpha-D-muramate 1-phosphate uridylyltransferase: F7R28_02315.

[GDP-Man biosynthesis, Fru-6P => GDP-Man (module M01000, complete in this genome)]
Step 1: D-Fructose 6-phosphate <=> D-Mannose 6-phosphate. D-Mannose 6-phosphate <=> D-Fructose 6-phosphate (R00772, EC 5.3.1.8). Catalysed by mannose-1-phosphate guanylyltransferase / mannose-6-phosphate isomerase: F7R28_05780.
Step 2: D-Mannose 6-phosphate <=> D-Mannose 1-phosphate (R01818, EC 5.4.2.8). Catalysed by phosphomannomutase: F7R28_08700.
Step 3: D-Mannose 1-phosphate <=> GDP-mannose. GTP + D-Mannose 1-phosphate <=> Diphosphate + GDP-mannose (R00885, EC 2.7.7.13). Catalysed by mannose-1-phosphate guanylyltransferase / mannose-6-phosphate isomerase: F7R28_05780.

[UDP-Glc biosynthesis, Glc => UDP-Glc (module M00549, partly present)]
Step 1: alpha-D-Glucose => alpha-D-Glucose 6-phosphate. ATP + alpha-D-Glucose <=> ADP + alpha-D-Glucose 6-phosphate (R01786, EC 2.7.1.2). Catalysed by glucokinase: F7R28_21015.
Step 2: alpha-D-Glucose 6-phosphate <=> D-Glucose 1-phosphate. Reaction R00959. No gene is listed for this step.
Step 3: D-Glucose 1-phosphate <=> UDP-glucose. UTP + D-Glucose 1-phosphate <=> Diphosphate + UDP-glucose (R00289, EC 2.7.7.9). Catalysed by UTP--glucose-1-phosphate uridylyltransferase: galU (F7R28_18910).

[Further reactions]
* UDP-glucose <=> UDP-alpha-D-galactose (R00291, EC 5.1.3.2). Catalysed by UDP-glucose 4-epimerase: galE (F7R28_01685), galE (F7R28_10040).
* UDP-N-acetyl-alpha-D-glucosamine <=> UDP-N-acetyl-D-mannosamine (R00420, EC 5.1.3.14). Catalysed by UDP-N-acetylglucosamine 2-epimerase (non-hydrolysing): F7R28_04580.
* N-Acetyl-D-glucosamine => N-Acetyl-alpha-D-glucosamine 1-phosphate. N-Acetyl-D-glucosamine + ATP <=> N-Acetyl-alpha-D-glucosamine 1-phosphate + ADP (R08968, EC 2.7.1.162, 2.7.1.-). Catalysed by N-acetylmuramate 1-kinase: F7R28_02415.
* Chitobiose => N-Acetyl-D-glucosamine. Chitobiose + H2O <=> 2 N-Acetyl-D-glucosamine (R00022, EC 3.2.1.52). Catalysed by beta-N-acetylhexosaminidase: nagZ (F7R28_18360).
* alpha-D-Glucose 6-phosphate <=> beta-D-Fructose 6-phosphate (R02740, EC 5.3.1.9). Catalysed by glucose-6-phosphate isomerase: F7R28_20525.
* alpha-D-Glucose 6-phosphate <=> D-Fructose 6-phosphate (R13199, EC 5.3.1.9). Catalysed by glucose-6-phosphate isomerase: F7R28_20525.
* D-Glucose 1-phosphate => dTDP-glucose. dTTP + D-Glucose 1-phosphate <=> Diphosphate + dTDP-glucose (R02328, EC 2.7.7.24). Catalysed by glucose-1-phosphate thymidylyltransferase: rfbA (F7R28_05755).
* D-Mannose => D-Mannose 6-phosphate. Protein N(pi)-phospho-L-histidine + D-Mannose <=> Protein histidine + D-Mannose 6-phosphate (R02630, EC 2.7.1.191). Catalysed by mannose PTS system EIIA component: F7R28_04145.

[Modules complete in this genome]
* UDP-GlcNAc biosynthesis, prokaryotes, Fru-6P => UDP-GlcNAc (M00909)
* UDP-MurNAc biosynthesis, Fru-6P => UDP-MurNAc (M00995)
* UDP-MurNAc biosynthesis, anhMurNAc => UDP-MurNAc (M00996)
* GDP-Man biosynthesis, Fru-6P => GDP-Man (M01000)
